A KEGG organism pathway
Organism: Mycobacterium paraterrae (Prokaryotes > Bacteria > Actinomycetota > Mycobacterium)
Projected from a reference pathway through KEGG orthologs, so not all of it need apply to this organism.

## Reaction sequence 1
Step 1: beta-D-Glucose 6-phosphate => D-Glucono-1,5-lactone 6-phosphate. beta-D-Glucose 6-phosphate + NADP+ <=> D-Glucono-1,5-lactone 6-phosphate + NADPH + H+ (R02736, EC 1.1.1.363, 1.1.1.49). Catalysed by glucose-6-phosphate 1-dehydrogenase: MKK62_05835, zwf (MKK62_13795), zwf (MKK62_13935). Alternatively: beta-D-Glucose 6-phosphate + NAD+ <=> D-Glucono-1,5-lactone 6-phosphate + NADH + H+ (R10907, EC 1.1.1.363). Catalysed by glucose-6-phosphate 1-dehydrogenase: MKK62_05835, zwf.
Step 2: D-Glucono-1,5-lactone 6-phosphate => 6-Phospho-D-gluconate. D-Glucono-1,5-lactone 6-phosphate + H2O <=> 6-Phospho-D-gluconate (R02035, EC 3.1.1.31). Catalysed by 6-phosphogluconolactonase: pgl (MKK62_13945).
Step 3: 6-Phospho-D-gluconate => D-Ribulose 5-phosphate. 6-Phospho-D-gluconate + NADP+ <=> D-Ribulose 5-phosphate + CO2 + NADPH + H+ (R01528, EC 1.1.1.44). Catalysed by 6-phosphogluconate dehydrogenase: gnd (MKK62_05840), gndA (MKK62_12285). Alternatively: 6-Phospho-D-gluconate + NAD+ <=> D-Ribulose 5-phosphate + CO2 + NADH + H+ (R10221, EC 1.1.1.343). Catalysed by 6-phosphogluconate dehydrogenase: gnd, gndA.
Step 4: D-Ribulose 5-phosphate <=> D-Xylulose 5-phosphate (R01529, EC 5.1.3.1). Catalysed by ribulose-phosphate 3-epimerase: rpe (MKK62_14110).
Step 5: From the product of step 3: D-Ribulose 5-phosphate <=> D-Ribose 5-phosphate. D-Ribose 5-phosphate <=> D-Ribulose 5-phosphate (R01056, EC 5.3.1.6). Catalysed by ribose 5-phosphate isomerase B: MKK62_08220.
Step 6: D-Ribose 5-phosphate + D-Xylulose 5-phosphate <=> Sedoheptulose 7-phosphate + D-Glyceraldehyde 3-phosphate. Sedoheptulose 7-phosphate + D-Glyceraldehyde 3-phosphate <=> D-Ribose 5-phosphate + D-Xylulose 5-phosphate (R01641, EC 2.2.1.1). Catalysed by transketolase: tkt (MKK62_13925).
Step 7: Sedoheptulose 7-phosphate + D-Glyceraldehyde 3-phosphate <=> D-Erythrose 4-phosphate + D-Fructose 6-phosphate (R08575, EC 2.2.1.2). Catalysed by transaldolase: tal (MKK62_13930).
Step 8: D-Erythrose 4-phosphate + D-Xylulose 5-phosphate <=> D-Fructose 6-phosphate + D-Glyceraldehyde 3-phosphate. D-Fructose 6-phosphate + D-Glyceraldehyde 3-phosphate <=> D-Erythrose 4-phosphate + D-Xylulose 5-phosphate (R01067, EC 2.2.1.1). Catalysed by transketolase: tkt.
Step 9: D-Fructose 6-phosphate <=> alpha-D-Glucose 6-phosphate. alpha-D-Glucose 6-phosphate <=> D-Fructose 6-phosphate (R13199, EC 5.3.1.9). Catalysed by glucose-6-phosphate isomerase: pgi (MKK62_04575).
Step 10: alpha-D-Glucose 6-phosphate <=> beta-D-Glucose 6-phosphate (R02739, EC 5.3.1.9). Catalysed by glucose-6-phosphate isomerase: pgi.

## Reaction sequence 2
Step 1: alpha-D-Glucose => alpha-D-Glucose 6-phosphate. ATP + alpha-D-Glucose <=> ADP + alpha-D-Glucose 6-phosphate (R01786, EC 2.7.1.2). Catalysed by glucokinase: MKK62_20300. Alternatively: Polyphosphate + alpha-D-Glucose <=> Polyphosphate + alpha-D-Glucose 6-phosphate (R02189, EC 2.7.1.63). Catalysed by polyphosphate glucokinase: MKK62_15150.
Step 2: alpha-D-Glucose 6-phosphate <=> D-Fructose 6-phosphate. Reaction R13199 (pgi), as in step 9 of reaction sequence 1.
Step 3: D-Fructose 6-phosphate => D-Fructose 1,6-bisphosphate. ATP + D-Fructose 6-phosphate <=> ADP + D-Fructose 1,6-bisphosphate (R00756, EC 2.7.1.11). Catalysed by ATP-dependent phosphofructokinase / diphosphate-dependent phosphofructokinase: MKK62_16630.
Step 4: D-Fructose 1,6-bisphosphate <=> Glycerone phosphate + D-Glyceraldehyde 3-phosphate (R01068, EC 4.1.2.13). Catalysed by fructose-bisphosphate aldolase, class I: MKK62_17245; fructose-bisphosphate aldolase, class II: fbaA (MKK62_22300).
Step 5: Glycerone phosphate <=> D-Glyceraldehyde 3-phosphate. D-Glyceraldehyde 3-phosphate <=> Glycerone phosphate (R01015, EC 5.3.1.1). Catalysed by triosephosphate isomerase (TIM): tpiA (MKK62_13980).
Step 6: D-Glyceraldehyde 3-phosphate <=> 3-Phospho-D-glyceroyl phosphate. D-Glyceraldehyde 3-phosphate + Orthophosphate + NAD+ <=> 3-Phospho-D-glyceroyl phosphate + NADH + H+ (R01061, EC 1.2.1.12). Catalysed by glyceraldehyde 3-phosphate dehydrogenase (phosphorylating): gap (MKK62_13990).
Step 7: 3-Phospho-D-glyceroyl phosphate <=> 3-Phospho-D-glycerate. ATP + 3-Phospho-D-glycerate <=> ADP + 3-Phospho-D-glyceroyl phosphate (R01512, EC 2.7.2.3). Catalysed by phosphoglycerate kinase: MKK62_13985.
Step 8: 3-Phospho-D-glycerate <=> 2-Phospho-D-glycerate. 2-Phospho-D-glycerate <=> 3-Phospho-D-glycerate (R01518, EC 5.4.2.11). Catalysed by 2,3-bisphosphoglycerate-dependent phosphoglycerate mutase: MKK62_21325.
Step 9: 2-Phospho-D-glycerate <=> Phosphoenolpyruvate. 2-Phospho-D-glycerate <=> Phosphoenolpyruvate + H2O (R00658, EC 4.2.1.11). Catalysed by enolase 1/2/3: eno (MKK62_05340).
Step 10: Phosphoenolpyruvate => Pyruvate. ATP + Pyruvate <=> ADP + Phosphoenolpyruvate (R00200, EC 2.7.1.40). Catalysed by pyruvate kinase: pyk (MKK62_11320).

## Reaction sequence 3
Step 1: Acetyl-CoA + Oxaloacetate <=> Citrate. Citrate + CoA <=> Acetyl-CoA + H2O + Oxaloacetate (R00351, EC 2.3.3.1). Catalysed by citrate synthase: MKK62_04265.
Step 2: Citrate => Isocitrate. Citrate <=> cis-Aconitate + H2O (R01325, EC 4.2.1.3). Catalysed by aconitate hydratase A / 2-methylisocitrate dehydratase: acnA (MKK62_13735). Then: Isocitrate <=> cis-Aconitate + H2O (R01900, EC 4.2.1.3). Catalysed by aconitate hydratase A / 2-methylisocitrate dehydratase: acnA. Alternatively: Citrate <=> Isocitrate (R01324, EC 4.2.1.3). Catalysed by aconitate hydratase A / 2-methylisocitrate dehydratase: acnA.
Step 3: Isocitrate => 2-Oxoglutarate. Isocitrate + NADP+ <=> Oxalosuccinate + NADPH + H+ (R01899, EC 1.1.1.42). Catalysed by isocitrate dehydrogenase: MKK62_19090. Then: Oxalosuccinate <=> 2-Oxoglutarate + CO2 (R00268, EC 1.1.1.42). Catalysed by isocitrate dehydrogenase: MKK62_19090. Alternatively: Isocitrate + NADP+ <=> 2-Oxoglutarate + CO2 + NADPH + H+ (R00267, EC 1.1.1.42). Catalysed by isocitrate dehydrogenase: MKK62_19090.
Step 4: 2-Oxoglutarate + Enzyme N6-(lipoyl)lysine => [Dihydrolipoyllysine-residue succinyltransferase] S-succinyldihydrolipoyllysine. 2-Oxoglutarate + Thiamin diphosphate <=> 3-Carboxy-1-hydroxypropyl-ThPP + CO2 (R00621, EC 1.2.4.2). Catalysed by multifunctional 2-oxoglutarate metabolism enzyme: MKK62_06720. Then: 3-Carboxy-1-hydroxypropyl-ThPP + Enzyme N6-(lipoyl)lysine <=> [Dihydrolipoyllysine-residue succinyltransferase] S-succinyldihydrolipoyllysine + Thiamin diphosphate (R03316, EC 1.2.4.2). Catalysed by multifunctional 2-oxoglutarate metabolism enzyme: MKK62_06720. Alternatively: 2-Oxoglutarate + Enzyme N6-(lipoyl)lysine <=> [Dihydrolipoyllysine-residue succinyltransferase] S-succinyldihydrolipoyllysine + CO2 (R01700, EC 1.2.4.2). Catalysed by multifunctional 2-oxoglutarate metabolism enzyme: MKK62_06720.
Step 5: [Dihydrolipoyllysine-residue succinyltransferase] S-succinyldihydrolipoyllysine => Succinyl-CoA + Enzyme N6-(dihydrolipoyl)lysine. Succinyl-CoA + Enzyme N6-(dihydrolipoyl)lysine <=> CoA + [Dihydrolipoyllysine-residue succinyltransferase] S-succinyldihydrolipoyllysine (R02570, EC 2.3.1.61). Catalysed by multifunctional 2-oxoglutarate metabolism enzyme: MKK62_06720.
Step 6: Enzyme N6-(dihydrolipoyl)lysine => Enzyme N6-(lipoyl)lysine. Enzyme N6-(dihydrolipoyl)lysine + NAD+ <=> Enzyme N6-(lipoyl)lysine + NADH + H+ (R07618, EC 1.8.1.4). Catalysed by dihydrolipoyl dehydrogenase: lpdA (MKK62_21480).
* Alternative to steps 4-5: 2-Oxoglutarate <=> Succinyl-CoA. 2 Reduced ferredoxin + Succinyl-CoA + CO2 + 2 H+ <=> 2 Oxidized ferredoxin + 2-Oxoglutarate + CoA (R01197, EC 1.2.7.11, 1.2.7.3). Catalysed by 2-oxoglutarate/2-oxoacid ferredoxin oxidoreductase subunit alpha: MKK62_08315; 2-oxoglutarate/2-oxoacid ferredoxin oxidoreductase subunit beta: MKK62_08320.
Step 7: Succinyl-CoA <=> Succinate. ATP + Succinate + CoA <=> ADP + Orthophosphate + Succinyl-CoA (R00405, EC 6.2.1.5). Catalysed by succinyl-CoA synthetase alpha subunit: sucD (MKK62_04605); succinyl-CoA synthetase beta subunit: sucC (MKK62_04600).
Step 8: Succinate <=> Fumarate. Quinone + Succinate <=> Hydroquinone + Fumarate (R02164, EC 1.3.5.1). Catalysed by succinate dehydrogenase flavoprotein subunit: sdhA (MKK62_19000), MKK62_22935; succinate dehydrogenase iron-sulfur subunit: MKK62_19005, MKK62_22940; succinate dehydrogenase cytochrome b subunit: sdhC (MKK62_18990); succinate dehydrogenase membrane anchor subunit: MKK62_18995.
Step 9: Fumarate <=> (S)-Malate. (S)-Malate <=> Fumarate + H2O (R01082, EC 4.2.1.2). Catalysed by fumarate hydratase, class II: MKK62_05700.
Step 10: (S)-Malate => Oxaloacetate. (S)-Malate + NAD+ <=> Oxaloacetate + NADH + H+ (R00342, EC 1.1.1.37). Catalysed by malate dehydrogenase: MKK62_06500. Alternatively: (S)-Malate + Quinone <=> Oxaloacetate + Hydroquinone (R00361, EC 1.1.5.4). Catalysed by malate dehydrogenase (quinone): mqo (MKK62_15875).

## Reaction sequence 4
Step 1: Acetyl-CoA + Oxaloacetate <=> Citrate. Reaction R00351 (MKK62_04265), as in step 1 of reaction sequence 3.
Step 2: Citrate => cis-Aconitate. Reaction R01325 (acnA), as in step 2 of reaction sequence 3.
Step 3: cis-Aconitate => Isocitrate. Reaction R01900 (acnA), as in step 2 of reaction sequence 3.
Step 4: Isocitrate => Glyoxylate. Isocitrate <=> Succinate + Glyoxylate (R00479, EC 4.1.3.1). Catalysed by isocitrate/methylisocitrate lyase: aceA (MKK62_17775), aceA (MKK62_21455).
Step 5: Acetyl-CoA + Glyoxylate <=> (S)-Malate. (S)-Malate + CoA <=> Acetyl-CoA + H2O + Glyoxylate (R00472, EC 2.3.3.9). Catalysed by malate synthase: MKK62_12260.
Step 6: (S)-Malate <=> Oxaloacetate. Reaction R00342 (MKK62_06500), as in step 10 of reaction sequence 3.

## Reaction sequence 5
Step 1: Glycine + Lipoylprotein <=> [Protein]-S8-aminomethyldihydrolipoyllysine + CO2 (R03425, EC 1.4.4.2). Catalysed by glycine cleavage system P protein (glycine dehydrogenase): gcvP (MKK62_12245).
Step 2: [Protein]-S8-aminomethyldihydrolipoyllysine + Tetrahydrofolate <=> Dihydrolipoylprotein + 5,10-Methylenetetrahydrofolate + Ammonia (R04125, EC 2.1.2.10). Catalysed by glycine cleavage system T protein (aminomethyltransferase): gcvT (MKK62_10355).
Step 3: Dihydrolipoylprotein => Lipoylprotein. Dihydrolipoylprotein + NAD+ <=> Lipoylprotein + NADH + H+ (R03815, EC 1.8.1.4). Catalysed by dihydrolipoyl dehydrogenase: lpdA.
Step 4: From the substrate of step 2: Glycine + Tetrahydrofolate => Ammonia + 5,10-Methylenetetrahydrofolate. Glycine + Tetrahydrofolate + NAD+ <=> 5,10-Methylenetetrahydrofolate + Ammonia + CO2 + NADH + H+ (R01221, EC 1.4.1.27). Catalysed by glycine cleavage system P protein (glycine dehydrogenase): gcvP; dihydrolipoyl dehydrogenase: lpdA; glycine cleavage system T protein (aminomethyltransferase): gcvT; glycine cleavage system H protein: gcvH (MKK62_12220).

## Reaction sequence 6
Step 1: 3-Phospho-D-glycerate => 3-Phosphonooxypyruvate. 3-Phospho-D-glycerate + NAD+ <=> 3-Phosphonooxypyruvate + NADH + H+ (R01513, EC 1.1.1.95). Catalysed by D-3-phosphoglycerate dehydrogenase / 2-oxoglutarate reductase: MKK62_09765, serA (MKK62_16485), MKK62_19885.
Step 2: 3-Phosphonooxypyruvate => O-Phospho-L-serine. O-Phospho-L-serine + 2-Oxoglutarate <=> 3-Phosphonooxypyruvate + L-Glutamate (R04173, EC 2.6.1.52). Catalysed by phosphoserine aminotransferase: serC (MKK62_04230).
Step 3: O-Phospho-L-serine => L-Serine. O-Phospho-L-serine + H2O <=> L-Serine + Orthophosphate (R00582, EC 3.1.3.3). Catalysed by phosphoserine phosphatase: serB (MKK62_16925), MKK62_18030.

## Reaction sequence 7
Step 1: Propanoyl-CoA => (S)-Methylmalonyl-CoA. ATP + Propanoyl-CoA + HCO3- <=> ADP + Orthophosphate + (S)-Methylmalonyl-CoA (R01859, EC 6.4.1.3). Catalysed by acetyl-CoA/propionyl-CoA/long-chain acyl-CoA carboxylase, biotin carboxylase, biotin carboxyl carrier protein: MKK62_18805; acetyl-CoA/propionyl-CoA carboxylase carboxyl transferase subunit: MKK62_10050; propionyl-CoA/long-chain acyl-CoA carboxylase carboxyl transferase subunit: MKK62_18775; acyl-CoA carboxylase epsilon subunit: MKK62_18780.
Step 2: (S)-Methylmalonyl-CoA => (R)-Methylmalonyl-CoA. (R)-Methylmalonyl-CoA <=> (S)-Methylmalonyl-CoA (R02765, EC 5.1.99.1). Catalysed by methylmalonyl-CoA/ethylmalonyl-CoA epimerase: mce (MKK62_07390).
Step 3: (R)-Methylmalonyl-CoA <=> Succinyl-CoA (R00833, EC 5.4.99.2). Catalysed by methylmalonyl-CoA mutase: scpA (MKK62_13625), mutA (MKK62_13630); methylmalonyl-CoA mutase, C-terminal domain: MKK62_16605.

## Reaction sequence 8
Step 1: L-Serine => O-Acetyl-L-serine. L-Serine + Acetyl-CoA <=> O-Acetyl-L-serine + CoA (R00586, EC 2.3.1.30). Catalysed by serine O-acetyltransferase: cysE (MKK62_09125).
Step 2: O-Acetyl-L-serine + Hydrogen sulfide => L-Cysteine. O-Acetyl-L-serine + Hydrogen sulfide <=> L-Cysteine + Acetate (R00897, EC 2.5.1.47). Catalysed by cysteine synthase: cysK (MKK62_09130).

## Reaction sequence 9
Step 1: Acetyl-CoA <=> Acetyl phosphate. Acetyl-CoA + Orthophosphate <=> CoA + Acetyl phosphate (R00230, EC 2.3.1.8). Catalysed by phosphate acetyltransferase: pta (MKK62_22075).
Step 2: Acetyl phosphate <=> Acetate. ATP + Acetate <=> ADP + Acetyl phosphate (R00315, EC 2.7.2.1). Catalysed by acetate kinase: MKK62_22070.

## Reaction sequence 10 (genes listed for only part of it)
Step 1: CO2 + D-Ribulose 1,5-bisphosphate => 3-Phospho-D-glycerate. Reaction R00024. No gene is listed for this step.
Step 2: 3-Phospho-D-glycerate <=> 3-Phospho-D-glyceroyl phosphate. Reaction R01512 (MKK62_13985), as in step 7 of reaction sequence 2.
Step 3: 3-Phospho-D-glyceroyl phosphate <=> D-Glyceraldehyde 3-phosphate. Reaction R01061 (gap), as in step 6 of reaction sequence 2.
Step 4: D-Glyceraldehyde 3-phosphate <=> Glycerone phosphate. Reaction R01015 (tpiA), as in step 5 of reaction sequence 2.
Step 5: D-Glyceraldehyde 3-phosphate + Glycerone phosphate <=> D-Fructose 1,6-bisphosphate. Reaction R01068 (MKK62_17245, fbaA), as in step 4 of reaction sequence 2.
Step 6: D-Fructose 1,6-bisphosphate => D-Fructose 6-phosphate. D-Fructose 1,6-bisphosphate + H2O <=> D-Fructose 6-phosphate + Orthophosphate (R00762, EC 3.1.3.11). Catalysed by fructose-1,6-bisphosphatase II: glpX (MKK62_05705).
Step 7: D-Fructose 6-phosphate + D-Glyceraldehyde 3-phosphate <=> D-Erythrose 4-phosphate + D-Xylulose 5-phosphate. Reaction R01067 (tkt), as in step 8 of reaction sequence 1.
Step 8: D-Erythrose 4-phosphate + Glycerone phosphate => Sedoheptulose 1,7-bisphosphate. Sedoheptulose 1,7-bisphosphate <=> Glycerone phosphate + D-Erythrose 4-phosphate (R01829, EC 4.1.2.13). Catalysed by fructose-bisphosphate aldolase, class I: MKK62_17245; fructose-bisphosphate aldolase, class II: fbaA.
Step 9: From the product of step 7: D-Erythrose 4-phosphate + D-Fructose 6-phosphate <=> Sedoheptulose 7-phosphate + D-Glyceraldehyde 3-phosphate. Reaction R08575 (tal), as in step 7 of reaction sequence 1.
Step 10: From the product of step 8: Sedoheptulose 1,7-bisphosphate => Sedoheptulose 7-phosphate. Reaction R01845. No gene is listed for this step.
Step 11: Sedoheptulose 7-phosphate + D-Glyceraldehyde 3-phosphate <=> D-Ribose 5-phosphate + D-Xylulose 5-phosphate. Reaction R01641 (tkt), as in step 6 of reaction sequence 1.
Step 12: D-Ribose 5-phosphate <=> D-Ribulose 5-phosphate. Reaction R01056 (MKK62_08220), as in step 5 of reaction sequence 1.
Step 13: From the product of step 11: D-Xylulose 5-phosphate <=> D-Ribulose 5-phosphate. Reaction R01529 (rpe), as in step 4 of reaction sequence 1.
Step 14: D-Ribulose 5-phosphate => D-Ribulose 1,5-bisphosphate. Reaction R01523. No gene is listed for this step.

## Reaction sequence 11 (genes listed for only part of it)
Step 1: Acetyl-CoA <=> Pyruvate. 2 Reduced ferredoxin + Acetyl-CoA + CO2 + 2 H+ <=> 2 Oxidized ferredoxin + Pyruvate + CoA (R01196, EC 1.2.7.11). Catalysed by 2-oxoglutarate/2-oxoacid ferredoxin oxidoreductase subunit alpha: MKK62_08315; 2-oxoglutarate/2-oxoacid ferredoxin oxidoreductase subunit beta: MKK62_08320.
Step 2: Pyruvate => Phosphoenolpyruvate. ATP + Pyruvate + Orthophosphate <=> AMP + Phosphoenolpyruvate + Diphosphate (R00206, EC 2.7.9.1). Catalysed by pyruvate, orthophosphate dikinase: MKK62_05890.
Step 3: Phosphoenolpyruvate => Oxaloacetate. Orthophosphate + Oxaloacetate <=> H2O + Phosphoenolpyruvate + CO2 (R00345, EC 4.1.1.31). Catalysed by phosphoenolpyruvate carboxylase: ppc (MKK62_13955).
* Alternative to steps 2-3: Pyruvate => Oxaloacetate. ATP + Pyruvate + HCO3- <=> ADP + Orthophosphate + Oxaloacetate (R00344, EC 6.4.1.1). Catalysed by pyruvate carboxylase: MKK62_16345.
Step 4: Oxaloacetate <=> (S)-Malate. Reaction R00342 (MKK62_06500), as in step 10 of reaction sequence 3.
Step 5: (S)-Malate <=> Fumarate. Reaction R01082 (MKK62_05700), as in step 9 of reaction sequence 3.
Step 6: Fumarate <=> Succinate. Reaction R02164 (sdhA, MKK62_22935, MKK62_19005, MKK62_22940, sdhC, MKK62_18995), as in step 8 of reaction sequence 3.
Step 7: Succinate <=> Succinyl-CoA. Reaction R00405 (sucD, sucC), as in step 7 of reaction sequence 3.
Step 8: Succinyl-CoA <=> 2-Oxoglutarate. Reaction R01197 (MKK62_08315, MKK62_08320), as in the alternative to steps 4-5 of reaction sequence 3.
Step 9: 2-Oxoglutarate <=> Isocitrate. Reaction R00267 (MKK62_19090), as in step 3 of reaction sequence 3.
Step 10: Isocitrate => cis-Aconitate. Reaction R01900 (acnA), as in step 2 of reaction sequence 3.
Step 11: cis-Aconitate => Citrate. Reaction R01325 (acnA), as in step 2 of reaction sequence 3.
Step 12: Citrate => (3S)-Citryl-CoA. Reaction R01322. No gene is listed for this step.
Step 13: (3S)-Citryl-CoA => Oxaloacetate + Acetyl-CoA. Reaction R00354. No gene is listed for this step.

## Reaction sequence 12 (genes listed for only part of it)
Step 1: Oxaloacetate + Propanoyl-CoA <=> 2-Methylcitrate. Reaction R00931. No gene is listed for this step.
Step 2: 2-Methylcitrate => 2-Methyl-trans-aconitate. Reaction R11263. No gene is listed for this step.
Step 3: 2-Methyl-trans-aconitate => (Z)-But-2-ene-1,2,3-tricarboxylate. Reaction R11264. No gene is listed for this step.
* Alternative to steps 2-3: 2-Methylcitrate => (Z)-But-2-ene-1,2,3-tricarboxylate. 2-Methylcitrate <=> (Z)-But-2-ene-1,2,3-tricarboxylate + H2O (R04424, EC 4.2.1.79). Catalysed by 2-methylcitrate dehydratase: MKK62_05900, MKK62_24955.
Step 4: (Z)-But-2-ene-1,2,3-tricarboxylate <=> (2S,3R)-3-Hydroxybutane-1,2,3-tricarboxylate. (2S,3R)-3-Hydroxybutane-1,2,3-tricarboxylate <=> (Z)-But-2-ene-1,2,3-tricarboxylate + H2O (R04425, EC 4.2.1.99). Catalysed by aconitate hydratase A / 2-methylisocitrate dehydratase: acnA.
Step 5: (2S,3R)-3-Hydroxybutane-1,2,3-tricarboxylate <=> Succinate. (2S,3R)-3-Hydroxybutane-1,2,3-tricarboxylate <=> Pyruvate + Succinate (R00409, EC 4.1.3.30). Catalysed by isocitrate/methylisocitrate lyase: aceA.
Step 6: Succinate <=> Fumarate. Reaction R02164 (sdhA, MKK62_22935, MKK62_19005, MKK62_22940, sdhC, MKK62_18995), as in step 8 of reaction sequence 3.
Step 7: Fumarate <=> (S)-Malate. Reaction R01082 (MKK62_05700), as in step 9 of reaction sequence 3.
Step 8: (S)-Malate => Oxaloacetate. Reaction R00342 (MKK62_06500), as in step 10 of reaction sequence 3. Alternatively: Reaction R00361 (mqo), as in step 10 of reaction sequence 3.

## Further reactions
* Acetyl-CoA => Malonyl-CoA. ATP + Acetyl-CoA + HCO3- <=> ADP + Orthophosphate + Malonyl-CoA (R00742, EC 6.4.1.2). Catalysed by acetyl-CoA carboxylase biotin carboxyl carrier protein: MKK62_18380; acetyl-CoA/propionyl-CoA/long-chain acyl-CoA carboxylase, biotin carboxylase, biotin carboxyl carrier protein: MKK62_18805; acetyl-CoA/propionyl-CoA carboxylase carboxyl transferase subunit: MKK62_10050.
* 3-Hydroxypropionyl-CoA => Propenoyl-CoA. 3-Hydroxypropionyl-CoA <=> Propenoyl-CoA + H2O (R03045, EC 4.2.1.116, 4.2.1.17). Catalysed by 3-hydroxyacyl-CoA dehydrogenase / enoyl-CoA hydratase / 3-hydroxybutyryl-CoA epimerase: MKK62_04095; 3-hydroxypropionyl-coenzyme A dehydratase: MKK62_25705.
* 2-Methylfumaryl-CoA <=> 3-Methylfumaryl-CoA (R09283, EC 5.4.1.3). Catalysed by 2-methylfumaryl-CoA isomerase: MKK62_07580.
* Crotonoyl-CoA <=> (S)-3-Hydroxybutanoyl-CoA. (S)-3-Hydroxybutanoyl-CoA <=> Crotonoyl-CoA + H2O (R03026, EC 4.2.1.17). Catalysed by 3-hydroxyacyl-CoA dehydrogenase / enoyl-CoA hydratase / 3-hydroxybutyryl-CoA epimerase: MKK62_04095.
* (S)-3-Hydroxybutanoyl-CoA <=> Acetoacetyl-CoA. (S)-3-Hydroxybutanoyl-CoA + NAD+ <=> Acetoacetyl-CoA + NADH + H+ (R01975, EC 1.1.1.35). Catalysed by 3-hydroxyacyl-CoA dehydrogenase / enoyl-CoA hydratase / 3-hydroxybutyryl-CoA epimerase: MKK62_04095.
* Acetoacetyl-CoA <=> Acetyl-CoA. 2 Acetyl-CoA <=> CoA + Acetoacetyl-CoA (R00238, EC 2.3.1.16, 2.3.1.9). Catalysed by acetyl-CoA C-acetyltransferase: MKK62_01565, MKK62_02470, MKK62_02555, MKK62_02665, MKK62_03080, MKK62_04090, MKK62_04350, MKK62_04620, MKK62_05565, MKK62_07395, MKK62_07575, MKK62_12365, MKK62_22965.
* (2S)-Ethylmalonyl-CoA <=> (2R)-Ethylmalonyl-CoA (R09979, EC 5.1.99.1). Catalysed by methylmalonyl-CoA/ethylmalonyl-CoA epimerase: mce.
* Hydrogen peroxide => Oxygen. 2 Hydrogen peroxide <=> Oxygen + 2 H2O (R00009, EC 1.11.1.6). Catalysed by catalase: MKK62_09870, MKK62_09965, MKK62_14400, MKK62_17575.
* Glycine => L-Serine. 5,10-Methylenetetrahydrofolate + Glycine + H2O <=> Tetrahydrofolate + L-Serine (R00945, EC 2.1.2.1). Catalysed by glycine hydroxymethyltransferase: MKK62_05670.
* (S)-Malate <=> Pyruvate. (S)-Malate + NAD+ <=> Pyruvate + CO2 + NADH + H+ (R00214, EC 1.1.1.38). Catalysed by malate dehydrogenase (oxaloacetate-decarboxylating): MKK62_06505, MKK62_17460.
* 5,10-Methylenetetrahydromethanopterin => 5-Methyl-5,6,7,8-tetrahydromethanopterin. 5,10-Methylenetetrahydromethanopterin + Reduced coenzyme F420 <=> 5-Methyl-5,6,7,8-tetrahydromethanopterin + Coenzyme F420 (R04464, EC 1.5.98.2). Catalysed by 5,10-methylenetetrahydromethanopterin reductase: MKK62_12720.
* Acetate => Acetyl-CoA. ATP + Acetate + CoA <=> AMP + Diphosphate + Acetyl-CoA (R00235, EC 6.2.1.1). Catalysed by acetyl-CoA synthetase: acs (MKK62_01880).
* 10-Formyltetrahydrofolate => 5,10-Methenyltetrahydrofolate. 5,10-Methenyltetrahydrofolate + H2O <=> 10-Formyltetrahydrofolate + H+ (R01655, EC 3.5.4.9). Catalysed by methylenetetrahydrofolate dehydrogenase (NADP+) / methenyltetrahydrofolate cyclohydrolase: MKK62_19135.
* 5,10-Methenyltetrahydrofolate => 5,10-Methylenetetrahydrofolate. 5,10-Methylenetetrahydrofolate + NADP+ <=> 5,10-Methenyltetrahydrofolate + NADPH (R01220, EC 1.5.1.5). Catalysed by methylenetetrahydrofolate dehydrogenase (NADP+) / methenyltetrahydrofolate cyclohydrolase: MKK62_19135.
* Propanoyl-CoA => Propenoyl-CoA. Propanoyl-CoA + Oxygen <=> Propenoyl-CoA + Hydrogen peroxide (R12356, EC 1.3.3.6). Catalysed by acyl-CoA oxidase: MKK62_09225.
* 3-Oxopropanoate => Acetyl-CoA. 3-Oxopropanoate + CoA + NAD+ <=> Acetyl-CoA + CO2 + NADH + H+ (R00705, EC 1.2.1.18, 1.2.1.27). Catalysed by malonate-semialdehyde dehydrogenase (acetylating) / methylmalonate-semialdehyde dehydrogenase: MKK62_19770.
* 3-Oxopropanoate => Acetyl-CoA. 3-Oxopropanoate + CoA + NADP+ <=> Acetyl-CoA + CO2 + NADPH + H+ (R00706, EC 1.2.1.18). Catalysed by malonate-semialdehyde dehydrogenase (acetylating) / methylmalonate-semialdehyde dehydrogenase: MKK62_19770.
* D-Ribose 5-phosphate <=> 5-Phospho-alpha-D-ribose 1-diphosphate. ATP + D-Ribose 5-phosphate <=> AMP + 5-Phospho-alpha-D-ribose 1-diphosphate (R01049, EC 2.7.6.1). Catalysed by ribose-phosphate pyrophosphokinase: MKK62_05100, MKK62_18020.
* Pyruvate => Acetyl-CoA. Pyruvate + CoA + NAD+ <=> Acetyl-CoA + CO2 + NADH + H+ (R00209, EC 1.2.1.104). Catalysed by pyruvate dehydrogenase E1 component: aceE (MKK62_10080), MKK62_25020; dihydrolipoyl dehydrogenase: lpdA; pyruvate dehydrogenase E2 component (dihydrolipoyllysine-residue acetyltransferase): sucB (MKK62_10325).
* Butanoyl-CoA => Crotonoyl-CoA. Butanoyl-CoA + FAD <=> FADH2 + Crotonoyl-CoA (R01175, EC 1.3.3.6). Catalysed by acyl-CoA oxidase: MKK62_09225.
* (S)-3-Hydroxybutanoyl-CoA <=> Acetoacetyl-CoA. (S)-3-Hydroxybutanoyl-CoA + NADP+ <=> Acetoacetyl-CoA + NADPH + H+ (R01976, EC 1.1.1.157). Catalysed by 3-hydroxybutyryl-CoA dehydrogenase: MKK62_18435, MKK62_21450.
* 2-Oxoglutarate => Succinyl-CoA. 2-Oxoglutarate + CoA + NAD+ <=> Succinyl-CoA + CO2 + NADH + H+ (R08549, EC 1.2.1.105). Catalysed by dihydrolipoyl dehydrogenase: lpdA; multifunctional 2-oxoglutarate metabolism enzyme: MKK62_06720.
* alpha-D-Glucose 6-phosphate <=> beta-D-Fructose 6-phosphate (R02740, EC 5.3.1.9). Catalysed by glucose-6-phosphate isomerase: pgi.
* L-Serine => Ammonia + Pyruvate. L-Serine <=> Pyruvate + Ammonia (R00220, EC 4.3.1.19). Catalysed by threonine dehydratase: ilvA (MKK62_13310).
* Formate => CO2. Formate + NAD+ <=> H+ + CO2 + NADH (R00519, EC 1.17.1.9). Catalysed by formate dehydrogenase major subunit: MKK62_24655; formate dehydrogenase iron-sulfur subunit: MKK62_24660.
* D-Gluconic acid => 6-Phospho-D-gluconate. ATP + D-Gluconic acid <=> ADP + 6-Phospho-D-gluconate (R01737, EC 2.7.1.12). Catalysed by gluconokinase: MKK62_13120.
* Formaldehyde => Formate. Formaldehyde + NAD+ + H2O <=> Formate + NADH + H+ (R00604, EC 1.2.1.46). Catalysed by glutathione-independent formaldehyde dehydrogenase: MKK62_24880.
* Formaldehyde => Formate. S-(Hydroxymethyl)glutathione + NAD+ <=> S-Formylglutathione + NADH + H+ (R06983, EC 1.1.1.284). Catalysed by S-(hydroxymethyl)glutathione dehydrogenase / alcohol dehydrogenase: MKK62_03000.
* D-Glucono-1,5-lactone => D-Gluconic acid. D-Glucono-1,5-lactone + H2O <=> D-Gluconic acid (R01519, EC 3.1.1.17). Catalysed by gluconolactonase: MKK62_25755.

Name of this pathway: Carbon metabolism - Mycobacterium paraterrae
KEGG pathway mpaa01200
Class: Pathway map

Carbon metabolism is the most basic aspect of life. This map presents an overall view of central carbon metabolism, where the number of carbons is shown for each compound denoted by a circle, excluding a cofactor (CoA, CoM, THF, or THMPT) that is replaced by an asterisk. The map contains carbon utilization pathways of glycolysis (map00010), pentose phosphate pathway (map00030), and citrate cycle (map00020), and six known carbon fixation pathways (map00710 and map00720) as well as some pathways of methane metabolism (map00680). The six carbon fixation pathways are: (1) reductive pentose phosphate cycle (Calvin cycle) in plants and cyanobacteria that perform oxygenic photosynthesis, (2) reductive citrate cycle in photosynthetic green sulfur bacteria and some chemolithoautotrophs, (3) 3-hydroxypropionate bi-cycle in photosynthetic green nonsulfur bacteria, two variants of 4-hydroxybutyrate pathways in Crenarchaeota called (4) hydroxypropionate-hydroxybutyrate cycle and (5) dicarboxylate-hydroxybutyrate cycle, and (6) reductive acetyl-CoA pathway in methanogenic bacteria.

## Modules complete in this genome
* Serine biosynthesis, glycerate-3P => serine (M00020)
* Cysteine biosynthesis, serine => cysteine (M00021)
* Citrate cycle, first carbon oxidation, oxaloacetate => 2-oxoglutarate (M00010)
* Citrate cycle, second carbon oxidation, 2-oxoglutarate => oxaloacetate (M00011)
* Glyoxylate cycle (M00012)
* Glycolysis, core module involving three-carbon compounds (M00002)
* Pentose phosphate pathway (Pentose phosphate cycle) (M00004)
* PRPP biosynthesis, ribose-5P => PRPP (M00005)
* Pentose phosphate pathway, oxidative phase, glucose-6P => ribulose-5P (M00006)
* Glycolysis (Embden-Meyerhof pathway), glucose => pyruvate (M00001)
* Pentose phosphate pathway, non-oxidative phase, fructose-6P => ribose-5P (M00007)
* Citrate cycle (TCA cycle, Krebs cycle) (M00009)
* Propanoyl-CoA metabolism, propanoyl-CoA => succinyl-CoA (M00741)
* Glycine cleavage system (M00621)
* Phosphate acetyltransferase-acetate kinase pathway, acetyl-CoA => acetate (M00579)
* CAM (Crassulacean acid metabolism), dark (M00168)
* Pyruvate oxidation, pyruvate => acetyl-CoA (M00307)
